GCF_001423465 (apachecolab/GEM-Generation-Pipeline): Glyoxylate Metabolism
Organism: an organism or community that the file does not name
3 reactions and 5 genes.
The model file names no subsystems; reactions are grouped by the subsystem or pathway that their identifiers have in BiGG, VMH, KEGG or MetaCyc, so a group may be only a fragment of its pathway.

1. Glycerate kinase, EC 2.7.1.31
   ATP + (R)-Glycerate → 3-Phospho-D-glycerate + ADP + H+  (cytosol)
   Genes: WP_056842769.1
   Rhea 23516, 23517; KEGG R01514; MetaNetX MNXR100328

2. Glycolate dehydrogenase (NAD), EC 1.1.1.26, 1.1.1.29, 1.1.1.79
   Glyoxylate + H+ + Nicotinamide adenine dinucleotide - reduced → Glycolate + Nicotinamide adenine dinucleotide  (cytosol)
   Genes: WP_056842585.1 or WP_056844146.1 or WP_056844169.1 or WP_056844555.1
   Rhea 18229, 18230; KEGG R00717; MetaNetX MNXR100331

3. Glycolate dehydrogenase (NADP), EC 1.1.1.79
   Glyoxylate + H+ + Nicotinamide adenine dinucleotide phosphate - reduced → Glycolate + Nicotinamide adenine dinucleotide phosphate  (cytosol)
   Genes: WP_056842585.1 or WP_056844169.1 or WP_056844555.1
   Rhea 10992, 10993; KEGG R00465; MetaNetX MNXR100332

Genes: WP_056842769.1, WP_056842585.1, WP_056844146.1, WP_056844169.1, WP_056844555.1